One subsystem of Path2Models BMID000000142303, a genome-scale metabolic model of Bifidobacterium animalis subsp. lactis Bi-07: 32 reactions and 21 genes.
The model assigns no subsystems; reactions are grouped by the KEGG pathway of their KEGG reaction, so a group may be only a fragment of its pathway. Arrows are two-way because the pipeline did not curate directions.

1. D-fructose-1,6-bisphosphate D-glyceraldehyde-3-phosphate-lyase (glycerone-phosphate-forming), EC 4.1.2.13
   D-fructofuranose 1,6-bisphosphate(4-) <-> D-glyceraldehyde 3-phosphate + glycerone phosphate  (intracellular)
   Genes: W91_0126
   KEGG R01068, R01070

2. D-glyceraldehyde-3-phosphate:NAD+ oxidoreductase (phosphorylating), EC 1.2.1.12, 1.2.1.13, 1.2.1.59
   H(+) + NADH(2-) + 3-phosphonato-D-glyceroyl phosphate(4-) <-> D-glyceraldehyde 3-phosphate + NAD(+) + phosphate  (intracellular)
   Genes: W91_1189
   KEGG R01061

3. D-glyceraldehyde-3-phosphate aldose-ketose-isomerase, EC 5.3.1.1
   glycerone phosphate <-> D-glyceraldehyde 3-phosphate  (intracellular)
   Genes: W91_0872
   KEGG R01015

4. D-glyceraldehyde-3-phosphate:NADP+ oxidoreductase (phosphorylating), EC 1.2.1.13, 1.2.1.59
   H(+) + 3-phosphonato-D-glyceroyl phosphate(4-) + NADPH <-> NADP(+) + D-glyceraldehyde 3-phosphate + phosphate  (intracellular)
   Genes: W91_1189
   KEGG R01063

5. Ethanol:NADP+ oxidoreductase, EC 1.1.1.1, 1.1.1.184, 1.1.1.191, 1.1.1.2, 1.1.1.21, 1.1.1.215, 1.1.1.263, 1.1.1.265, 1.1.1.283, 1.1.1.71, 1.1.1.72, 1.1.1.79, 1.1.1.91
   H(+) + NADPH + acetaldehyde <-> ethanol + NADP(+)  (intracellular)
   Genes: W91_0394
   KEGG R00746

6. ethanol:NAD+ oxidoreductase, EC 1.1.1.1, 1.1.1.6, 1.1.1.71, 1.1.1.78
   H(+) + NADH(2-) + acetaldehyde <-> ethanol + NAD(+)  (intracellular)
   Genes: W91_0394
   KEGG R00754

7. ethanol:cytochrome c oxidoreductase, EC 1.1.2.8
   2 H(+) + 2 ferrocytochrome c + acetaldehyde <-> 2 ferricytochrome c + ethanol  (intracellular)
   Genes: W91_0394
   KEGG R05198

8. ethanol:cytochrome c oxidoreductase, EC 1.1.2.7
   2 H(+) + 2 a reduced cytochrome cL + acetaldehyde <-> ethanol + 2 Cytochrome cL  (intracellular)
   Genes: W91_0394
   KEGG R09127

9. (S)-Lactate:NAD+ oxidoreductase, EC 1.1.1.27
   H(+) + NADH(2-) + pyruvate <-> (S)-lactate + NAD(+)  (intracellular)
   Genes: W91_0333 or W91_1245
   KEGG R00703

10. enzyme N6-(dihydrolipoyl)lysine:NAD+ oxidoreductase, EC 1.8.1.4
   H(+) + NADH(2-) + Enzyme N6-(lipoyl)lysine <-> dihydrolipoylprotein + NAD(+)  (intracellular)
   Genes: W91_0727
   KEGG R07618

11. acetyl-CoA:enzyme N6-(dihydrolipoyl)lysine S-acetyltransferase, EC 2.3.1.12
   dihydrolipoylprotein + acetyl-CoA(4-) <-> CoA + [Dihydrolipoyllysine-residue acetyltransferase] S-acetyldihydrolipoyllysine  (intracellular)
   Genes: W91_0727
   KEGG R02569

12. R03270, EC 1.2.4.1
   H(+) + [Dihydrolipoyllysine-residue acetyltransferase] S-acetyldihydrolipoyllysine + Thiamine diphosphate <-> 2-Hydroxyethyl-ThPP + Enzyme N6-(lipoyl)lysine  (intracellular)
   Genes: W91_0727
   KEGG R03270

13. pyruvate:thiamin diphosphate acetaldehydetransferase (decarboxylating), EC 1.2.4.1, 2.2.1.6, 4.1.1.1
   H(+) + H(+) + pyruvate + Thiamine diphosphate <-> CO(2) + 2-Hydroxyethyl-ThPP  (intracellular)
   Genes: W91_0282 or W91_0283 or W91_0727
   KEGG R00014

14. pyruvate:ferredoxin 2-oxidoreductase (CoA-acetylating), EC 1.2.7.-, 1.2.7.1
   H(+) + CO(2) + reduced ferredoxin + acetyl-CoA(4-) <-> CoA + oxidized ferredoxin + pyruvate  (intracellular)
   Genes: W91_0727 or W91_1109
   KEGG R01196

15. ATP:pyruvate 2-O-phosphotransferase, EC 2.7.1.40
   pyruvate + ATP <-> H(+) + ADP + phosphoenolpyruvate  (intracellular)
   Genes: W91_1007
   KEGG R00200

16. 2-phospho-D-glycerate hydro-lyase (phosphoenolpyruvate-forming), EC 4.2.1.11
   H2O + phosphoenolpyruvate <-> 2-phospho-D-glycerate  (intracellular)
   Genes: W91_1041
   KEGG R00658

17. 2-Phospho-D-glycerate 2,3-phosphomutase, EC 5.4.2.1, 5.4.2.4
   3-phospho-D-glycerate <-> 2-phospho-D-glycerate  (intracellular)
   Genes: W91_0462 or W91_0771 or W91_0776 or W91_0965
   KEGG R01518

18. ATP:oxaloacetate carboxy-lyase (transphosphorylating;phosphoenolpyruvate-forming), EC 4.1.1.49
   CO(2) + ADP + phosphoenolpyruvate <-> ATP + oxaloacetate  (intracellular)
   Genes: W91_0067
   KEGG R00341

19. GTP:oxaloacetate carboxy-lyase (adding GTP;phosphoenolpyruvate-forming), EC 4.1.1.32
   H(+) + oxaloacetate + GTP <-> CO(2) + GDP(2-) + phosphoenolpyruvate  (intracellular)
   Genes: W91_0067
   KEGG R00431

20. ITP:oxaloacetate carboxy-lyase (adding ITP; phosphoenolpyruvate-forming), EC 4.1.1.32, 4.1.1.49
   H(+) + CO(2) + phosphoenolpyruvate + IDP <-> ITP(3-) + oxaloacetate  (intracellular)
   Genes: W91_0067
   KEGG R00726

21. alpha-D-Glucose 6-phosphate ketol-isomerase, EC 5.3.1.9
   beta-D-fructofuranose 6-phosphate(2-) <-> alpha-D-glucose 6-phosphate(2-)  (intracellular)
   Genes: W91_0300
   KEGG R02740

22. alpha-D-Glucose 1-phosphate 1,6-phosphomutase, EC 5.4.2.10, 5.4.2.2, 5.4.2.5, 5.4.2.6, 5.4.2.8
   alpha-D-glucose 6-phosphate(2-) <-> alpha-D-glucose 1-phosphate(2-)  (intracellular)
   Genes: W91_0441
   KEGG R00959

23. alpha-D-Glucose 6-phosphate ketol-isomerase, EC 5.1.3.15, 5.3.1.9
   alpha-D-glucose 6-phosphate(2-) <-> beta-D-glucose 6-phosphate(2-)  (intracellular)
   Genes: W91_0300
   KEGG R02739

24. D-glucose-6-phosphate aldose-ketose-isomerase, EC 5.3.1.9
   beta-D-fructofuranose 6-phosphate(2-) <-> beta-D-glucose 6-phosphate(2-)  (intracellular)
   Genes: W91_0300
   KEGG R00771, R03321

25. Polyphosphate:D-glucose 6-phosphotransferase, EC 2.7.1.63
   beta-D-glucose + an oligophosphate <-> an oligophosphate + beta-D-glucose 6-phosphate(2-)  (intracellular)
   Genes: W91_0717
   KEGG R02187

26. Polyphosphate:D-glucose 6-phosphotransferase, EC 2.7.1.63
   an oligophosphate + alpha-D-glucose <-> an oligophosphate + alpha-D-glucose 6-phosphate(2-)  (intracellular)
   Genes: W91_0717
   KEGG R02189

27. ATP:alpha-D-glucose 6-phosphotransferase, EC 2.7.1.1, 2.7.1.2
   H(+) + alpha-D-glucose 6-phosphate(2-) + ADP <-> ATP + alpha-D-glucose  (intracellular)
   Genes: W91_0717
   KEGG R01786

28. alpha-D-Glucose 6-phosphate phosphohydrolase, EC 3.1.3.9
   H2O + alpha-D-glucose 6-phosphate(2-) <-> phosphate + alpha-D-glucose  (intracellular)
   Genes: W91_0717
   KEGG R01788

29. ADP:D-glucose 6-phosphotransferase, EC 2.7.1.147
   H(+) + AMP + alpha-D-glucose 6-phosphate(2-) <-> ADP + alpha-D-glucose  (intracellular)
   Genes: W91_0717
   KEGG R09085

30. ATP:beta-D-glucose 6-phosphotransferase, EC 2.7.1.1, 2.7.1.2
   H(+) + beta-D-glucose 6-phosphate(2-) + ADP <-> beta-D-glucose + ATP  (intracellular)
   Genes: W91_0717
   KEGG R01600

31. ADP:D-glucose 6-phosphotransferase, EC 2.7.1.147
   H(+) + AMP + beta-D-glucose 6-phosphate(2-) <-> beta-D-glucose + ADP  (intracellular)
   Genes: W91_0717
   KEGG R09086

32. ATP:3-phospho-D-glycerate 1-phosphotransferase, EC 2.7.2.3
   3-phosphonato-D-glyceroyl phosphate(4-) + ADP <-> 3-phospho-D-glycerate + ATP  (intracellular)
   Genes: W91_0873
   KEGG R01512

Subsystem: Glycolysis / Gluconeogenesis